AGORA2 Campylobacter jejuni subsp jejuni ICDCCJ07001: Thiamine metabolism
Organism: Campylobacter jejuni subsp jejuni ICDCCJ07001
10 reactions and 12 genes.

- 5-amino-1-(5-phospho-D-ribosyl)imidazole + H2O -> 4-Amino-5-hydroxymethyl-2-methylpyrimidine + glycolaldehyde + 0.5 O2 + phosphate in the cytosol. 4-amino-5-hydroxymethyl-2-methylpyrimidine synthetase, encoded by ICDCCJ07001_RS02195.
- 4-Amino-5-hydroxymethyl-2-methylpyrimidine + ATP -> 4-Amino-2-methyl-5-phosphomethylpyrimidine + ADP + H+ in the cytosol. hydroxymethylpyrimidine kinase (ATP) (EC 2.7.1.49), encoded by ICDCCJ07001_RS05535.
- 4-Amino-2-methyl-5-phosphomethylpyrimidine + ATP -> 2-Methyl-4-amino-5-hydroxymethylpyrimidine diphosphate + ADP in the cytosol. phosphomethylpyrimidine kinase (EC 2.7.4.7), encoded by 757425.3.1224_18.peg.
- 2-Methyl-4-amino-5-hydroxymethylpyrimidine diphosphate + 4-Methyl-5-(2-phosphoethyl)-thiazole + H+ -> Diphosphate + Thiamin monophosphate in the cytosol. thiamine-phosphate diphosphorylase (EC 2.5.1.3), encoded by ICDCCJ07001_RS05530.
- ATP + Thiamin monophosphate -> ADP + Thiamine diphosphate in the cytosol. thiamine-phosphate kinase (EC 2.7.4.16), encoded by ICDCCJ07001_RS07330.
- 2-Methyl-4-amino-5-hydroxymethylpyrimidine diphosphate + 4-Methyl-5-[2-(phosphonooxy)ethyl]-1,3-thiazole-2-carboxylate + 2 H+ <-> CO2 + Diphosphate + Thiamin monophosphate in the cytosol. Thiamine-phosphate diphosphorylase, encoded by 757425.3.1223_5.peg.
- 5-amino-1-(5-phospho-D-ribosyl)imidazole + H2O + NAD+ -> 4-Amino-2-methyl-5-phosphomethylpyrimidine + 2 Formate + 3 H+ + NADH in the cytosol. 4-amino-2-methyl-5-phosphomethylpyrimidine synthetase, no gene assigned.
- 5-amino-1-(5-phospho-D-ribosyl)imidazole + S-Adenosyl-L-methionine -> 4-Amino-2-methyl-5-phosphomethylpyrimidine + carbon monoxide + 5-Deoxyadenosine + Formate + 2 H+ + L-methionine in the cytosol. 4-amino-2-methyl-5-phosphomethylpyrimidine synthetase, encoded by 757425.3.509_16.peg.
- 1-deoxy-D-xylulose 5-phosphate + Iminoglycine + Thiocarboxy-[ThiS protein] <-> 2-[(2R,5Z)-2-Carboxy-4-methylthiazol-5(2H)-ylidene]ethyl phosphate + 2 H2O + H+ + [ThiS protein] in the cytosol. Thiazole synthase, encoded by 757425.3.1183.peg.
- ATP + L-cysteine + 1-deoxy-D-xylulose 5-phosphate + L-tyrosine -> 4-Hydroxy-benzyl alcohol + 4-Methyl-5-(2-phosphoethyl)-thiazole + L-alanine + AMP + CO2 + H2O + H+ + Diphosphate in the cytosol. thiazole phosphate synthesis, encoded by ICDCCJ07001_RS01140 and unknown gene and ICDCCJ07001_RS05355 and ICDCCJ07001_RS05360 and unknown gene and ICDCCJ07001_RS05365.